Purine synthesis in Arcobacter butzleri RM4018
Subsystem of AGORA2 Arcobacter butzleri RM4018, a genome-scale metabolic model of Arcobacter butzleri RM4018, version 2.01. It holds 12 reactions and 12 genes.

1. adenylsuccinate lyase (ADSL1r), EC 4.3.2.2
   N6-(1,2-Dicarboxyethyl)-AMP <=> AMP + Fumarate  (cytosol)
   Genes: 367737.4.peg.19

2. adenylosuccinate lyase (ADSL2r), EC 4.3.2.2
   (S)-2-[5-Amino-1-(5-phospho-D-ribosyl)imidazole-4-carboxamido]succinate <=> 5-Amino-1-(5-Phospho-D-ribosyl)imidazole-4-carboxamide + Fumarate  (cytosol)
   Genes: 367737.4.peg.19

3. Phosphoribosylaminoimidazolecarboxamide Formyltransferase (AICART), EC 2.1.2.3
   10-Formyltetrahydrofolate + 5-Amino-1-(5-Phospho-D-ribosyl)imidazole-4-carboxamide <=> 5-Formamido-1-(5-phospho-D-ribosyl)imidazole-4-carboxamide + 5,6,7,8-Tetrahydrofolate  (cytosol)
   Genes: 367737.6.1610_12.peg

4. IMP Cyclohydrolase (IMPC), EC 2.1.2.3, 3.5.4.10
   H2O + IMP <=> 5-Formamido-1-(5-phospho-D-ribosyl)imidazole-4-carboxamide  (cytosol)
   Genes: 367737.6.1610_12.peg

5. Glutamine Phosphoribosyldiphosphate Amidotransferase (GLUPRT), EC 2.4.2.14
   L-glutamine + H2O + 5-Phospho-alpha-D-ribose 1-diphosphate => L-glutamate + Diphosphate + 5-Phospho-beta-D-ribosylamine  (cytosol)
   Genes: 367737.6.2034.peg

6. phosphoribosylglycinamide synthetase (PRAGS), EC 6.3.4.13
   ATP + Glycine + 5-Phospho-beta-D-ribosylamine => ADP + N1-(5-Phospho-D-ribosyl)glycinamide + H+ + phosphate  (cytosol)
   Genes: 367737.6.1166.peg

7. phosphoribosylglycinamide formyltransferase, irreversible (GARFTi), EC 2.1.2.2
   10-Formyltetrahydrofolate + N1-(5-Phospho-D-ribosyl)glycinamide => N2-Formyl-N1-(5-phospho-D-ribosyl)glycinamide + H+ + 5,6,7,8-Tetrahydrofolate  (cytosol)
   Genes: 367737.6.2274_3.peg

8. Phosphoribosylformylglycinamidine Synthase (PRFGS), EC 6.3.5.3
   ATP + N2-Formyl-N1-(5-phospho-D-ribosyl)glycinamide + L-glutamine + H2O => ADP + 2-(Formamido)-N1-(5-phospho-D-ribosyl)acetamidine + L-glutamate + H+ + phosphate  (cytosol)
   Genes: 367737.6.1611_5.peg or 367737.6.2065_7.peg or 367737.6.2066_6.peg

9. phosphoribosylaminoimidazole synthase (PRAIS), EC 6.3.3.1
   ATP + 2-(Formamido)-N1-(5-phospho-D-ribosyl)acetamidine => ADP + 5-amino-1-(5-phospho-D-ribosyl)imidazole + 2 H+ + phosphate  (cytosol)
   Genes: 367737.6.141_8.peg

10. Phosphoribosylaminoimidazole carboxylase (AIRC4), EC 4.1.1.21
   5-amino-1-(5-phospho-D-ribosyl)imidazole + ATP + Bicarbonate => 5-amino-1-(5-phospho-D-ribosyl)imidazole-4-carboxylate + ADP + H+ + phosphate  (cytosol)
   Genes: 367737.6.1932_22.peg

11. phosphoribosylaminoimidazolesuccinocarboxamide synthase (PRASCSi), EC 6.3.2.6
   5-amino-1-(5-phospho-D-ribosyl)imidazole-4-carboxylate + L-aspartate + ATP => (S)-2-[5-Amino-1-(5-phospho-D-ribosyl)imidazole-4-carboxamido]succinate + ADP + H+ + phosphate  (cytosol)
   Genes: 367737.6.2064_10.peg

12. GAR transformylase-T (GART), EC 2.1.2.-
   ATP + Formate + N1-(5-Phospho-D-ribosyl)glycinamide => ADP + N2-Formyl-N1-(5-phospho-D-ribosyl)glycinamide + H+ + phosphate  (cytosol)
   Genes: g.1095.peg.947

Genes: 367737.4.peg.19, 367737.6.1610_12.peg, 367737.6.1932_22.peg, 367737.6.2274_3.peg, g.1095.peg.947, 367737.6.2034.peg, 367737.6.1166.peg, 367737.6.141_8.peg, 367737.6.2064_10.peg, 367737.6.1611_5.peg, 367737.6.2065_7.peg, 367737.6.2066_6.peg